# Biosynthesis of cofactors - Xanthomonas citri pv. citri MN11 (part 2 of 2)
KEGG pathway xcr01240
Organism: Xanthomonas citri pv. citri MN11 (Prokaryotes > Bacteria > other Gammaproteobacteria > Xanthomonas)
The steps and any description are KEGG's general ones. This genome's genes are matched to them by orthology.

## Pimeloyl-ACP biosynthesis, BioC-BioH pathway, malonyl-ACP => pimeloyl-ACP (module M00572, partly present)
2) Malonyl-[acp] methyl ester => 3-Ketoglutaryl-[acp] methyl ester. Malonyl-[acp] methyl ester + Malonyl-[acyl-carrier protein] <=> 3-Ketoglutaryl-[acp] methyl ester + CO2 + Acyl-carrier protein (R10115, EC 2.3.1.179, 2.3.1.41). Catalysed by 3-oxoacyl-[acyl-carrier-protein] synthase I: J163_03782, J163_04213; 3-oxoacyl-[acyl-carrier-protein] synthase II: J163_01259.
3) 3-Ketoglutaryl-[acp] methyl ester => 3-Hydroxyglutaryl-[acp] methyl ester. 3-Ketoglutaryl-[acp] methyl ester + NADPH + H+ <=> 3-Hydroxyglutaryl-[acp] methyl ester + NADP+ (R10116, EC 1.1.1.100). Catalysed by 3-oxoacyl-[acyl-carrier protein] reductase: J163_00195, J163_00502, J163_01257, J163_02276, J163_04218.
4) 3-Hydroxyglutaryl-[acp] methyl ester => Enoylglutaryl-[acp] methyl ester. 3-Hydroxyglutaryl-[acp] methyl ester <=> Enoylglutaryl-[acp] methyl ester + H2O (R10117, EC 4.2.1.59). Catalysed by 3-hydroxyacyl-[acyl-carrier-protein] dehydratase: J163_01552.
5) Enoylglutaryl-[acp] methyl ester => Glutaryl-[acp] methyl ester. Reaction R10118. No gene is listed for this step.
6) Glutaryl-[acp] methyl ester => 3-Ketopimeloyl-[acp] methyl ester. Glutaryl-[acp] methyl ester + Malonyl-[acyl-carrier protein] <=> 3-Ketopimeloyl-[acp] methyl ester + CO2 + Acyl-carrier protein (R10119, EC 2.3.1.179, 2.3.1.41). Catalysed by 3-oxoacyl-[acyl-carrier-protein] synthase I: J163_03782, J163_04213; 3-oxoacyl-[acyl-carrier-protein] synthase II: J163_01259.
7) 3-Ketopimeloyl-[acp] methyl ester => 3-Hydroxypimeloyl-[acp] methyl ester. 3-Ketopimeloyl-[acp] methyl ester + NADPH + H+ <=> 3-Hydroxypimeloyl-[acp] methyl ester + NADP+ (R10120, EC 1.1.1.100). Catalysed by 3-oxoacyl-[acyl-carrier protein] reductase: J163_00195, J163_00502, J163_01257, J163_02276, J163_04218.
8) 3-Hydroxypimeloyl-[acp] methyl ester => Enoylpimeloyl-[acp] methyl ester. 3-Hydroxypimeloyl-[acp] methyl ester <=> Enoylpimeloyl-[acp] methyl ester + H2O (R10121, EC 4.2.1.59). Catalysed by 3-hydroxyacyl-[acyl-carrier-protein] dehydratase: J163_01552.
9) Enoylpimeloyl-[acp] methyl ester => Pimeloyl-[acyl-carrier protein] methyl ester. Reaction R10122. No gene is listed for this step.
10) Pimeloyl-[acyl-carrier protein] methyl ester => Pimeloyl-[acyl-carrier protein]. Pimeloyl-[acyl-carrier protein] methyl ester + H2O <=> Pimeloyl-[acyl-carrier protein] + Methanol (R09725, EC 3.1.1.85). Catalysed by pimeloyl-[acyl-carrier protein] methyl ester esterase: J163_00503.

## Ubiquinone biosynthesis, prokaryotes, chorismate (+ polyprenyl-PP) => ubiquinol (module M00117, partly present)
1) Chorismate <=> 4-Hydroxybenzoate. 4-Hydroxybenzoate + Pyruvate <=> Chorismate (R01302, EC 4.1.3.40). Catalysed by chorismate lyase / 3-hydroxybenzoate synthase: J163_04231.
2) 4-Hydroxybenzoate + all-trans-Polyprenyl diphosphate => 4-Hydroxy-3-polyprenylbenzoate. all-trans-Polyprenyl diphosphate + 4-Hydroxybenzoate <=> 4-Hydroxy-3-polyprenylbenzoate + Diphosphate (R05000, EC 2.5.1.39). Catalysed by 4-hydroxybenzoate polyprenyltransferase: J163_00508.
3) 4-Hydroxy-3-polyprenylbenzoate => 2-Polyprenylphenol. Reaction R04985. No gene is listed for this step.
4) 2-Polyprenylphenol => 2-Polyprenyl-6-hydroxyphenol. Reaction R08768. No gene is listed for this step.
5) 2-Polyprenyl-6-hydroxyphenol => 2-Polyprenyl-6-methoxyphenol. 2-Polyprenyl-6-hydroxyphenol + S-Adenosyl-L-methionine <=> 2-Polyprenyl-6-methoxyphenol + S-Adenosyl-L-homocysteine (R08769, EC 2.1.1.222). Catalysed by 2-polyprenyl-6-hydroxyphenyl methylase / 3-demethylubiquinone-9 3-methyltransferase: J163_02533.
6) 2-Polyprenyl-6-methoxyphenol => 2-Methoxy-6-all-trans-polyprenyl-1,4-benzoquinol. 2-Polyprenyl-6-methoxyphenol + Oxygen <=> 2-Methoxy-6-all-trans-polyprenyl-1,4-benzoquinol + H2O (R12658, EC 1.14.13.-). Catalysed by 2-octaprenyl-6-methoxyphenol hydroxylase: J163_00995.
7) 2-Methoxy-6-all-trans-polyprenyl-1,4-benzoquinol => 5-Methoxy-2-methyl-3-(all-trans-polyprenyl)benzene-1,4-diol. S-Adenosyl-L-methionine + 2-Methoxy-6-all-trans-polyprenyl-1,4-benzoquinol <=> S-Adenosyl-L-homocysteine + 5-Methoxy-2-methyl-3-(all-trans-polyprenyl)benzene-1,4-diol (R09737, EC 2.1.1.201). Catalysed by demethylmenaquinone methyltransferase / 2-methoxy-6-polyprenyl-1,4-benzoquinol methylase: J163_00760.
8) 5-Methoxy-2-methyl-3-(all-trans-polyprenyl)benzene-1,4-diol => 3-Demethylubiquinol. 5-Methoxy-2-methyl-3-(all-trans-polyprenyl)benzene-1,4-diol + Reduced acceptor + Oxygen <=> 3-Demethylubiquinol + Acceptor + H2O (R12067, EC 1.14.99.60). Catalysed by 3-demethoxyubiquinol 3-hydroxylase: J163_00996; 3-demethoxyubiquinol 3-hydroxylase: J163_00605.
9) 3-Demethylubiquinol => Ubiquinol. S-Adenosyl-L-methionine + 3-Demethylubiquinol <=> S-Adenosyl-L-homocysteine + Ubiquinol (R12657, EC 2.1.1.64). Catalysed by 2-polyprenyl-6-hydroxyphenyl methylase / 3-demethylubiquinone-9 3-methyltransferase: J163_02533.

## NAD biosynthesis, tryptophan => quinolinate => NAD (module M00912, partly present)
1) L-Tryptophan => L-Formylkynurenine. L-Tryptophan + Oxygen <=> L-Formylkynurenine (R00678, EC 1.13.11.11). Catalysed by tryptophan 2,3-dioxygenase: J163_00568.
2) L-Formylkynurenine => L-Kynurenine. Reaction R01959. No gene is listed for this step.
3) L-Kynurenine => 3-Hydroxy-L-kynurenine. L-Kynurenine + Oxygen + NADPH + H+ <=> 3-Hydroxy-L-kynurenine + NADP+ + H2O (R01960, EC 1.14.13.9). Catalysed by kynurenine 3-monooxygenase: J163_01748.
4) 3-Hydroxy-L-kynurenine => 3-Hydroxyanthranilate. 3-Hydroxy-L-kynurenine + H2O <=> 3-Hydroxyanthranilate + L-Alanine (R02668, EC 3.7.1.3). Catalysed by kynureninase: J163_01749.
5) 3-Hydroxyanthranilate => 2-Amino-3-carboxymuconate semialdehyde. 3-Hydroxyanthranilate + Oxygen <=> 2-Amino-3-carboxymuconate semialdehyde (R02665, EC 1.13.11.6). Catalysed by 3-hydroxyanthranilate 3,4-dioxygenase: J163_01751.
6) 2-Amino-3-carboxymuconate semialdehyde => Quinolinate. Quinolinate + H2O <=> 2-Amino-3-carboxymuconate semialdehyde (R04293). Non-enzymatic.
7) Quinolinate => Nicotinate D-ribonucleotide. Nicotinate D-ribonucleotide + Diphosphate + CO2 <=> Quinolinate + 5-Phospho-alpha-D-ribose 1-diphosphate (R03348, EC 2.4.2.19). Catalysed by nicotinate-nucleotide pyrophosphorylase (carboxylating): J163_02844.
8) Nicotinate D-ribonucleotide => Deamino-NAD+. ATP + Nicotinate D-ribonucleotide <=> Diphosphate + Deamino-NAD+ (R03005, EC 2.7.7.18). Catalysed by nicotinate-nucleotide adenylyltransferase: J163_02943.
9) Deamino-NAD+ => NAD+. ATP + Deamino-NAD+ + L-Glutamine + H2O <=> AMP + Diphosphate + NAD+ + L-Glutamate (R00257, EC 6.3.5.1). Catalysed by NAD+ synthase (glutamine-hydrolysing): J163_03380.

## De novo pyrimidine biosynthesis, glutamine (+ PRPP) => UMP (module M00051, partly present)
1) L-Glutamine => Carbamoyl phosphate. 2 ATP + L-Glutamine + HCO3- + H2O <=> 2 ADP + Orthophosphate + L-Glutamate + Carbamoyl phosphate (R00575, EC 6.3.5.5). Catalysed by carbamoyl-phosphate synthase large subunit: J163_02007; carbamoyl-phosphate synthase small subunit: J163_02005.
2) Carbamoyl phosphate => N-Carbamoyl-L-aspartate. Carbamoyl phosphate + L-Aspartate <=> Orthophosphate + N-Carbamoyl-L-aspartate (R01397, EC 2.1.3.2). Catalysed by aspartate carbamoyltransferase catalytic subunit: J163_03076.
3) N-Carbamoyl-L-aspartate => (S)-Dihydroorotate. (S)-Dihydroorotate + H2O <=> N-Carbamoyl-L-aspartate (R01993, EC 3.5.2.3). Catalysed by dihydroorotase: J163_02516.
4) (S)-Dihydroorotate => Orotate. (S)-Dihydroorotate + Quinone <=> Orotate + Hydroquinone (R01868, EC 1.3.5.2). Catalysed by dihydroorotate dehydrogenase: J163_01949.
5) Orotate + 5-Phospho-alpha-D-ribose 1-diphosphate => Orotidine 5'-phosphate. Orotidine 5'-phosphate + Diphosphate <=> Orotate + 5-Phospho-alpha-D-ribose 1-diphosphate (R01870, EC 2.4.2.10). Catalysed by orotate phosphoribosyltransferase: J163_04054.
6) Orotidine 5'-phosphate => UMP. Orotidine 5'-phosphate <=> UMP + CO2 (R00965, EC 4.1.1.23). Catalysed by orotidine-5'-phosphate decarboxylase: J163_04406.

## Thiamine biosynthesis, prokaryotes, AIR (+ DXP/tyrosine) => TMP/TPP (module M00127, partly present)
1) Sulfur-carrier protein => Adenylyl-[sulfur-carrier protein]. Reaction R07459. No gene is listed for this step.
2) Adenylyl-[sulfur-carrier protein] => Thiocarboxy-[sulfur-carrier protein]. Reaction R07461. No gene is listed for this step.
3) New starting compound: L-Tyrosine => Iminoglycine. Reaction R10246. No gene is listed for this step.
4) 1-Deoxy-D-xylulose 5-phosphate + Iminoglycine + Thiocarboxy-[sulfur-carrier protein] => 2-[(2R,5Z)-2-Carboxy-4-methylthiazol-5(2H)-ylidene]ethyl phosphate. 1-Deoxy-D-xylulose 5-phosphate + Iminoglycine + Thiocarboxy-[sulfur-carrier protein] <=> 2-[(2R,5Z)-2-Carboxy-4-methylthiazol-5(2H)-ylidene]ethyl phosphate + Sulfur-carrier protein + 2 H2O (R10247, EC 2.8.1.10). Catalysed by thiazole synthase: J163_03460.
5) 2-[(2R,5Z)-2-Carboxy-4-methylthiazol-5(2H)-ylidene]ethyl phosphate => 2-(2-Carboxy-4-methylthiazol-5-yl)ethyl phosphate. Reaction R09977. No gene is listed for this step.
6) New starting compound: Aminoimidazole ribotide => 4-Amino-2-methyl-5-(phosphooxymethyl)pyrimidine. Aminoimidazole ribotide + S-Adenosyl-L-methionine <=> 4-Amino-2-methyl-5-(phosphooxymethyl)pyrimidine + 5'-Deoxyadenosine + L-Methionine + Formate + CO (R03472, EC 4.1.99.17). Catalysed by phosphomethylpyrimidine synthase: J163_03606.
7) 4-Amino-2-methyl-5-(phosphooxymethyl)pyrimidine => 4-Amino-5-hydroxymethyl-2-methylpyrimidine diphosphate. ATP + 4-Amino-2-methyl-5-(phosphooxymethyl)pyrimidine <=> ADP + 4-Amino-5-hydroxymethyl-2-methylpyrimidine diphosphate (R04509, EC 2.7.4.7). Catalysed by hydroxymethylpyrimidine/phosphomethylpyrimidine kinase: J163_01895.
8) 4-Amino-5-hydroxymethyl-2-methylpyrimidine diphosphate + 2-(2-Carboxy-4-methylthiazol-5-yl)ethyl phosphate => Thiamin monophosphate. 4-Amino-5-hydroxymethyl-2-methylpyrimidine diphosphate + 2-(2-Carboxy-4-methylthiazol-5-yl)ethyl phosphate <=> Thiamin monophosphate + Diphosphate + CO2 (R10712, EC 2.5.1.3). Catalysed by thiamine-phosphate pyrophosphorylase: J163_03576.
9) Thiamin monophosphate => Thiamin diphosphate. ATP + Thiamin monophosphate <=> ADP + Thiamin diphosphate (R00617, EC 2.7.4.16). Catalysed by thiamine-monophosphate kinase: J163_00872.

## Pyridoxal phosphate biosynthesis, erythrose-4P => pyridoxal-P (module M00124, partly present)
1) D-Erythrose 4-phosphate <=> 4-Phospho-D-erythronate. Reaction R01825. No gene is listed for this step.
2) 4-Phospho-D-erythronate <=> 2-Oxo-3-hydroxy-4-phosphobutanoate. Reaction R04210. No gene is listed for this step.
3) 2-Oxo-3-hydroxy-4-phosphobutanoate <=> O-Phospho-4-hydroxy-L-threonine. O-Phospho-4-hydroxy-L-threonine + 2-Oxoglutarate <=> 2-Oxo-3-hydroxy-4-phosphobutanoate + L-Glutamate (R05085, EC 2.6.1.52). Catalysed by phosphoserine aminotransferase: J163_01797.
4) O-Phospho-4-hydroxy-L-threonine => 2-Amino-3-oxo-4-phosphonooxybutyrate. O-Phospho-4-hydroxy-L-threonine + NAD+ <=> 2-Amino-3-oxo-4-phosphonooxybutyrate + NADH + H+ (R05681, EC 1.1.1.262). Catalysed by 4-hydroxythreonine-4-phosphate dehydrogenase: J163_00987.
5) 2-Amino-3-oxo-4-phosphonooxybutyrate => 3-Amino-2-oxopropyl phosphate. 2-Amino-3-oxo-4-phosphonooxybutyrate <=> 3-Amino-2-oxopropyl phosphate + CO2 (R07406, EC 1.1.1.262). Catalysed by 4-hydroxythreonine-4-phosphate dehydrogenase: J163_00987.
6) 3-Amino-2-oxopropyl phosphate => Pyridoxine phosphate. 3-Amino-2-oxopropyl phosphate + 1-Deoxy-D-xylulose 5-phosphate <=> Pyridoxine phosphate + Orthophosphate + 2 H2O (R05838, EC 2.6.99.2). Catalysed by pyridoxine 5-phosphate synthase: J163_00122.
7) Pyridoxine phosphate => Pyridoxal phosphate. Pyridoxine phosphate + Oxygen <=> Hydrogen peroxide + Pyridoxal phosphate (R00278, EC 1.4.3.5). Catalysed by pyridoxamine 5'-phosphate oxidase: J163_03170.

## C1-unit interconversion, prokaryotes (module M00140, partly present)
1) Tetrahydrofolate => 5,10-Methylenetetrahydrofolate. 5,10-Methylenetetrahydrofolate + Glycine + H2O <=> Tetrahydrofolate + L-Serine (R00945, EC 2.1.2.1). Catalysed by glycine hydroxymethyltransferase: J163_00862.
2) 5,10-Methylenetetrahydrofolate <=> 5,10-Methenyltetrahydrofolate. 5,10-Methylenetetrahydrofolate + NADP+ <=> 5,10-Methenyltetrahydrofolate + NADPH (R01220, EC 1.5.1.5). Catalysed by methylenetetrahydrofolate dehydrogenase (NADP+) / methenyltetrahydrofolate cyclohydrolase: J163_02445.
3) 5,10-Methenyltetrahydrofolate <=> 10-Formyltetrahydrofolate. 5,10-Methenyltetrahydrofolate + H2O <=> 10-Formyltetrahydrofolate + H+ (R01655, EC 3.5.4.9). Catalysed by methylenetetrahydrofolate dehydrogenase (NADP+) / methenyltetrahydrofolate cyclohydrolase: J163_02445.
4) 10-Formyltetrahydrofolate => Tetrahydrofolate. Reaction R00943. No gene is listed for this step.

## Further reactions
- 1,4-Dihydroxy-2-naphthoyl-CoA => 1,4-Dihydroxy-2-naphthoate. 1,4-Dihydroxy-2-naphthoyl-CoA + H2O <=> 1,4-Dihydroxy-2-naphthoate + CoA (R07262, EC 3.1.2.28). Catalysed by 1,4-dihydroxy-2-naphthoyl-CoA hydrolase: J163_00309.
- Demethylmenaquinol => Menaquinol. Demethylmenaquinol + S-Adenosyl-L-methionine <=> Menaquinol + S-Adenosyl-L-homocysteine (R09736, EC 2.1.1.163). Catalysed by demethylmenaquinone methyltransferase / 2-methoxy-6-polyprenyl-1,4-benzoquinol methylase: J163_00760.
- Coproporphyrin III => Fe-coproporphyrin III. Fe-coproporphyrin III + 2 H+ <=> Coproporphyrin III + Fe2+ (R11329, EC 4.99.1.9). Catalysed by protoporphyrin/coproporphyrin ferrochelatase: J163_04353.
- D-Glucose 1-phosphate => UDP-glucose. UTP + D-Glucose 1-phosphate <=> Diphosphate + UDP-glucose (R00289, EC 2.7.7.9). Catalysed by UTP--glucose-1-phosphate uridylyltransferase: J163_02448.
- UDP-glucose => UDP-glucuronate. UDP-glucose + H2O + 2 NAD+ <=> UDP-glucuronate + 2 NADH + 2 H+ (R00286, EC 1.1.1.22). Catalysed by UDPglucose 6-dehydrogenase: J163_01700, J163_03738.
- L-Gulonate => L-Gulono-1,4-lactone. L-Gulono-1,4-lactone + H2O <=> L-Gulonate (R02933, EC 3.1.1.17). Catalysed by gluconolactonase: J163_00666, J163_04379.
- Thiamin monophosphate => Thiamine. Thiamin monophosphate + H2O <=> Thiamine + Orthophosphate (R02135, EC 3.1.3.1). Catalysed by alkaline phosphatase: J163_02924.
- 3-Aminopropanal => beta-Alanine. 3-Aminopropanal + NAD+ + H2O <=> beta-Alanine + NADH + H+ (R00904, EC 1.2.1.3). Catalysed by aldehyde dehydrogenase (NAD+): J163_01005, J163_04370.
- 8-Amino-7-(carboxyamino)nonanoate => Dethiobiotin. 8-Amino-7-(carboxyamino)nonanoate + ATP <=> Dethiobiotin + ADP + Orthophosphate (R12934, EC 6.3.3.3). Catalysed by dethiobiotin synthetase: J163_03774.
- Phylloquinone => Phylloquinol. Phylloquinone + NADH + H+ <=> Phylloquinol + NAD+ (R03816, EC 1.6.5.2). Catalysed by NAD(P)H dehydrogenase (quinone): J163_00200, J163_02378; NAD(P)H dehydrogenase (quinone): J163_01058, J163_03865; NAD(P)H dehydrogenase (quinone): J163_00454.
- Heme => Heme O. Heme + H2O + trans,trans-Farnesyl diphosphate <=> Heme O + Diphosphate (R07411, EC 2.5.1.141). Catalysed by heme o synthase: J163_04029.
- Heme O => Heme A. Heme O + H2O + 2 Acceptor <=> Heme A + 2 Reduced acceptor (R07412, EC 1.17.99.9). Catalysed by heme a synthase: J163_04030.
- GTP => 7,8-Dihydroneopterin 3'-triphosphate. GTP + H2O <=> 7,8-Dihydroneopterin 3'-triphosphate + Formate (R00424, EC 3.5.4.16). Catalysed by GTP cyclohydrolase IA: J163_04435; GTP cyclohydrolase IB: J163_01924.
- 7,8-Dihydroneopterin 3'-triphosphate => 6-Pyruvoyltetrahydropterin. 7,8-Dihydroneopterin 3'-triphosphate <=> 6-Pyruvoyltetrahydropterin + Triphosphate (R04286, EC 4.2.3.12). Catalysed by 6-pyruvoyltetrahydropterin/6-carboxytetrahydropterin synthase: J163_03772.
- 4-Methyl-5-(2-phosphooxyethyl)thiazole + 4-Amino-5-hydroxymethyl-2-methylpyrimidine diphosphate => Thiamin monophosphate. 4-Amino-5-hydroxymethyl-2-methylpyrimidine diphosphate + 4-Methyl-5-(2-phosphooxyethyl)thiazole <=> Diphosphate + Thiamin monophosphate (R03223, EC 2.5.1.3). Catalysed by thiamine-phosphate pyrophosphorylase: J163_03576.
- Menaquinone => Menaquinol. Menaquinone + H+ + NADH <=> Menaquinol + NAD+ (R02964, EC 1.6.5.2). Catalysed by NAD(P)H dehydrogenase (quinone): J163_00200, J163_02378; NAD(P)H dehydrogenase (quinone): J163_01058, J163_03865; NAD(P)H dehydrogenase (quinone): J163_00454.
- NAD+ => NADP+. ATP + NAD+ <=> ADP + NADP+ (R00104, EC 2.7.1.23). Catalysed by NAD+ kinase: J163_01743.
- Dihydrofolate <=> Folate. Dihydrofolate + NAD+ <=> Folate + NADH + H+ (R02235, EC 1.5.1.3). Catalysed by dihydrofolate reductase: J163_00967.
- Folate => Tetrahydrofolate. Tetrahydrofolate + 2 NAD+ <=> Folate + 2 NADH + 2 H+ (R00937, EC 1.5.1.3). Catalysed by dihydrofolate reductase: J163_00967.
- Tetrahydrofolate <=> THF-L-glutamate. ATP + Tetrahydrofolate + L-Glutamate <=> ADP + Orthophosphate + THF-L-glutamate (R00942, EC 6.3.2.17). Catalysed by dihydrofolate synthase / folylpolyglutamate synthase: J163_01150.
- Folate => Tetrahydrofolate. Tetrahydrofolate + 2 NADP+ <=> Folate + 2 NADPH + 2 H+ (R00940, EC 1.5.1.3). Catalysed by dihydrofolate reductase: J163_00967.
- Dihydrofolate <=> Folate. Dihydrofolate + NADP+ <=> Folate + NADPH + H+ (R02236, EC 1.5.1.3). Catalysed by dihydrofolate reductase: J163_00967.
- UDP-glucuronate <=> UDP-D-galacturonate (R01385, EC 5.1.3.6). Catalysed by UDP-glucuronate 4-epimerase: J163_04059.
- 4-Amino-5-hydroxymethyl-2-methylpyrimidine => 4-Amino-2-methyl-5-(phosphooxymethyl)pyrimidine. ATP + 4-Amino-5-hydroxymethyl-2-methylpyrimidine <=> ADP + 4-Amino-2-methyl-5-(phosphooxymethyl)pyrimidine (R03471, EC 2.7.1.49). Catalysed by hydroxymethylpyrimidine/phosphomethylpyrimidine kinase: J163_01895.
- Enzyme N6-(dihydrolipoyl)lysine <=> Enzyme N6-(lipoyl)lysine. Enzyme N6-(dihydrolipoyl)lysine + NAD+ <=> Enzyme N6-(lipoyl)lysine + NADH + H+ (R07618, EC 1.8.1.4). Catalysed by dihydrolipoyl dehydrogenase: J163_01681, J163_03816.
- Pyridoxal <=> Pyridoxal phosphate. ATP + Pyridoxal <=> ADP + Pyridoxal phosphate (R00174, EC 2.7.1.35). Catalysed by pyridoxine kinase: J163_01671.
- L-Methionine => S-Adenosyl-L-methionine. Orthophosphate + Diphosphate + S-Adenosyl-L-methionine <=> ATP + L-Methionine + H2O (R00177, EC 2.5.1.6). Catalysed by S-adenosylmethionine synthetase: J163_00935.
- Nicotinate => Nicotinate D-ribonucleotide. Nicotinate D-ribonucleotide + Diphosphate + ADP + Orthophosphate <=> Nicotinate + 5-Phospho-alpha-D-ribose 1-diphosphate + ATP + H2O + H+ (R01724, EC 6.3.4.21). Catalysed by nicotinate phosphoribosyltransferase: J163_03680.
- Cob(I)alamin => Cobamide coenzyme. ATP + Cob(I)alamin <=> Triphosphate + Cobamide coenzyme (R01492, EC 2.5.1.17). Catalysed by cob(I)alamin adenosyltransferase: J163_00993; cob(I)alamin adenosyltransferase: J163_03349.
- Biopterin => Tetrahydrobiopterin. Tetrahydrobiopterin + 2 NADP+ <=> Biopterin + 2 NADPH + 2 H+ (R01812, EC 1.5.1.33). Catalysed by pteridine reductase: J163_00804.
- Pyridoxine <=> Pyridoxine phosphate. ATP + Pyridoxine <=> ADP + Pyridoxine phosphate (R01909, EC 2.7.1.35). Catalysed by pyridoxine kinase: J163_01671.
- 3-(4-Hydroxyphenyl)pyruvate => Homogentisate. 3-(4-Hydroxyphenyl)pyruvate + Oxygen <=> Homogentisate + CO2 (R02521, EC 1.13.11.27). Catalysed by 4-hydroxyphenylpyruvate dioxygenase: J163_00572.
- Biopterin => 7,8-Dihydrobiopterin. 7,8-Dihydrobiopterin + NADP+ <=> Biopterin + NADPH + H+ (R12644, EC 1.5.1.33). Catalysed by pteridine reductase: J163_00804.
- 7,8-Dihydrobiopterin => Tetrahydrobiopterin. Tetrahydrobiopterin + NADP+ <=> 7,8-Dihydrobiopterin + NADPH + H+ (R11765, EC 1.5.1.3, 1.5.1.33). Catalysed by dihydrofolate reductase: J163_00967; pteridine reductase: J163_00804.
- THF-polyglutamate <=> THF-polyglutamate. ATP + THF-polyglutamate(n) + L-Glutamate <=> ADP + Orthophosphate + THF-polyglutamate(n+1) (R04241, EC 6.3.2.17). Catalysed by dihydrofolate synthase / folylpolyglutamate synthase: J163_01150.

## Modules complete in this genome
- Riboflavin biosynthesis, plants and bacteria, GTP => riboflavin/FMN/FAD (M00125)
- Tetrahydrofolate biosynthesis, GTP => THF (M00126)
- Adenine ribonucleotide biosynthesis, IMP => ADP,ATP (M00049)
- Pyrimidine ribonucleotide biosynthesis, UMP => UDP/UTP,CDP/CTP (M00052)
- Glutathione biosynthesis, glutamate => glutathione (M00118)
- Pantothenate biosynthesis, valine/L-aspartate => pantothenate (M00119)
- Coenzyme A biosynthesis, pantothenate => CoA (M00120)
- Heme biosynthesis, plants and bacteria, glutamate => heme (M00121)
- Cobalamin biosynthesis, cobyrinate a,c-diamide => cobalamin (M00122)
- Biotin biosynthesis, pimeloyl-ACP/CoA => biotin (M00123)
- Siroheme biosynthesis, glutamyl-tRNA => siroheme (M00846)
- Lipoic acid biosynthesis, plants and bacteria, octanoyl-ACP => dihydrolipoyl-E2/H (M00881)
- Molybdenum cofactor biosynthesis, GTP => molybdenum cofactor (M00880)
